Pathway: Carbon metabolism - Cimex lectularius (bed bug)
KEGG pathway clec01200
Organism: Cimex lectularius (bed bug) (Eukaryotes > Animals > Insects > other Insecta)
Derived from the reference map by orthology, which does not show that the pathway is active here.
Class: Pathway map

Carbon metabolism is the most basic aspect of life. This map presents an overall view of central carbon metabolism, where the number of carbons is shown for each compound denoted by a circle, excluding a cofactor (CoA, CoM, THF, or THMPT) that is replaced by an asterisk. The map contains carbon utilization pathways of glycolysis (map00010), pentose phosphate pathway (map00030), and citrate cycle (map00020), and six known carbon fixation pathways (map00710 and map00720) as well as some pathways of methane metabolism (map00680). The six carbon fixation pathways are: (1) reductive pentose phosphate cycle (Calvin cycle) in plants and cyanobacteria that perform oxygenic photosynthesis, (2) reductive citrate cycle in photosynthetic green sulfur bacteria and some chemolithoautotrophs, (3) 3-hydroxypropionate bi-cycle in photosynthetic green nonsulfur bacteria, two variants of 4-hydroxybutyrate pathways in Crenarchaeota called (4) hydroxypropionate-hydroxybutyrate cycle and (5) dicarboxylate-hydroxybutyrate cycle, and (6) reductive acetyl-CoA pathway in methanogenic bacteria.

Pentose phosphate pathway (Pentose phosphate cycle) (module M00004, complete in this genome)
Step 1: beta-D-Glucose 6-phosphate => D-Glucono-1,5-lactone 6-phosphate. beta-D-Glucose 6-phosphate + NADP+ <=> D-Glucono-1,5-lactone 6-phosphate + NADPH + H+ (R02736, EC 1.1.1.363, 1.1.1.49). Catalysed by glucose-6-phosphate 1-dehydrogenase: Zw (106665348). Alternatively: beta-D-Glucose 6-phosphate + NAD+ <=> D-Glucono-1,5-lactone 6-phosphate + NADH + H+ (R10907, EC 1.1.1.363). Catalysed by glucose-6-phosphate 1-dehydrogenase: Zw.
Step 2: D-Glucono-1,5-lactone 6-phosphate => 6-Phospho-D-gluconate. D-Glucono-1,5-lactone 6-phosphate + H2O <=> 6-Phospho-D-gluconate (R02035, EC 3.1.1.31). Catalysed by 6-phosphogluconolactonase: 106673917.
Step 3: 6-Phospho-D-gluconate => D-Ribulose 5-phosphate. 6-Phospho-D-gluconate + NADP+ <=> D-Ribulose 5-phosphate + CO2 + NADPH + H+ (R01528, EC 1.1.1.44). Catalysed by 6-phosphogluconate dehydrogenase: Pgd (106670775). Alternatively: 6-Phospho-D-gluconate + NAD+ <=> D-Ribulose 5-phosphate + CO2 + NADH + H+ (R10221, EC 1.1.1.343). Catalysed by 6-phosphogluconate dehydrogenase: Pgd.
Step 4: D-Ribulose 5-phosphate <=> D-Xylulose 5-phosphate (R01529, EC 5.1.3.1). Catalysed by ribulose-phosphate 3-epimerase: Rpe (106664655).
Step 5: From the product of step 3: D-Ribulose 5-phosphate <=> D-Ribose 5-phosphate. D-Ribose 5-phosphate <=> D-Ribulose 5-phosphate (R01056, EC 5.3.1.6). Catalysed by ribose 5-phosphate isomerase A: Rpi (106662004).
Step 6: D-Ribose 5-phosphate + D-Xylulose 5-phosphate <=> Sedoheptulose 7-phosphate + D-Glyceraldehyde 3-phosphate. Sedoheptulose 7-phosphate + D-Glyceraldehyde 3-phosphate <=> D-Ribose 5-phosphate + D-Xylulose 5-phosphate (R01641, EC 2.2.1.1). Catalysed by transketolase: 106664740.
Step 7: Sedoheptulose 7-phosphate + D-Glyceraldehyde 3-phosphate <=> D-Erythrose 4-phosphate + D-Fructose 6-phosphate (R08575, EC 2.2.1.2). Catalysed by transaldolase: Taldo (106669215).
Step 8: D-Erythrose 4-phosphate + D-Xylulose 5-phosphate <=> D-Fructose 6-phosphate + D-Glyceraldehyde 3-phosphate. D-Fructose 6-phosphate + D-Glyceraldehyde 3-phosphate <=> D-Erythrose 4-phosphate + D-Xylulose 5-phosphate (R01067, EC 2.2.1.1). Catalysed by transketolase: 106664740.
Step 9: D-Fructose 6-phosphate <=> alpha-D-Glucose 6-phosphate. alpha-D-Glucose 6-phosphate <=> D-Fructose 6-phosphate (R13199, EC 5.3.1.9). Catalysed by glucose-6-phosphate isomerase: Pgi (106672041).
Step 10: alpha-D-Glucose 6-phosphate <=> beta-D-Glucose 6-phosphate (R02739, EC 5.3.1.9). Catalysed by glucose-6-phosphate isomerase: Pgi.

Glycolysis (Embden-Meyerhof pathway), glucose => pyruvate (module M00001, complete in this genome)
Step 1: alpha-D-Glucose => alpha-D-Glucose 6-phosphate. ATP + alpha-D-Glucose <=> ADP + alpha-D-Glucose 6-phosphate (R01786, EC 2.7.1.1). Catalysed by hexokinase: Hex-A (106661784). Alternatively: alpha-D-Glucose + ADP <=> alpha-D-Glucose 6-phosphate + AMP (R09085, EC 2.7.1.147). Catalysed by ADP-dependent glucokinase: 106661214.
Step 2: alpha-D-Glucose 6-phosphate <=> D-Fructose 6-phosphate. Reaction R13199 (Pgi), as in step 9 of module M00004.
Step 3: D-Fructose 6-phosphate => D-Fructose 1,6-bisphosphate. ATP + D-Fructose 6-phosphate <=> ADP + D-Fructose 1,6-bisphosphate (R00756, EC 2.7.1.11). Catalysed by 6-phosphofructokinase 1: Pfk (106665081).
Step 4: D-Fructose 1,6-bisphosphate <=> Glycerone phosphate + D-Glyceraldehyde 3-phosphate (R01068, EC 4.1.2.13). Catalysed by fructose-bisphosphate aldolase, class I: 106673814, Ald1 (106673874).
Step 5: Glycerone phosphate <=> D-Glyceraldehyde 3-phosphate. D-Glyceraldehyde 3-phosphate <=> Glycerone phosphate (R01015, EC 5.3.1.1). Catalysed by triosephosphate isomerase (TIM): 106667403, 106670385.
Step 6: D-Glyceraldehyde 3-phosphate <=> 3-Phospho-D-glyceroyl phosphate. D-Glyceraldehyde 3-phosphate + Orthophosphate + NAD+ <=> 3-Phospho-D-glyceroyl phosphate + NADH + H+ (R01061, EC 1.2.1.12). Catalysed by glyceraldehyde 3-phosphate dehydrogenase (phosphorylating): 106662283.
Step 7: 3-Phospho-D-glyceroyl phosphate <=> 3-Phospho-D-glycerate. ATP + 3-Phospho-D-glycerate <=> ADP + 3-Phospho-D-glyceroyl phosphate (R01512, EC 2.7.2.3). Catalysed by phosphoglycerate kinase: Pgk (106669220).
Step 8: 3-Phospho-D-glycerate <=> 2-Phospho-D-glycerate. 2-Phospho-D-glycerate <=> 3-Phospho-D-glycerate (R01518, EC 5.4.2.11). Catalysed by 2,3-bisphosphoglycerate-dependent phosphoglycerate mutase: 106673445.
Step 9: 2-Phospho-D-glycerate <=> Phosphoenolpyruvate. 2-Phospho-D-glycerate <=> Phosphoenolpyruvate + H2O (R00658, EC 4.2.1.11). Catalysed by enolase 1/2/3: Eno (106662117).
Step 10: Phosphoenolpyruvate => Pyruvate. ATP + Pyruvate <=> ADP + Phosphoenolpyruvate (R00200, EC 2.7.1.40). Catalysed by pyruvate kinase: 106664288, 106669456.

Citrate cycle (TCA cycle, Krebs cycle) (module M00009, complete in this genome)
Step 1: Acetyl-CoA + Oxaloacetate <=> Citrate. Citrate + CoA <=> Acetyl-CoA + H2O + Oxaloacetate (R00351, EC 2.3.3.1). Catalysed by citrate synthase: kdn (106670854).
Step 2: Citrate => Isocitrate. Citrate <=> cis-Aconitate + H2O (R01325, EC 4.2.1.3). Catalysed by aconitate hydratase: 106661771, 106673780. Then: Isocitrate <=> cis-Aconitate + H2O (R01900, EC 4.2.1.3). Catalysed by aconitate hydratase: 106661771, 106673780. Alternatively: Citrate <=> Isocitrate (R01324, EC 4.2.1.3). Catalysed by aconitate hydratase: 106661771, 106673780.
Step 3: Isocitrate => 2-Oxoglutarate. Isocitrate + NADP+ <=> Oxalosuccinate + NADPH + H+ (R01899, EC 1.1.1.42). Catalysed by isocitrate dehydrogenase: 106661438, Idh (106670101). Then: Oxalosuccinate <=> 2-Oxoglutarate + CO2 (R00268, EC 1.1.1.42). Catalysed by isocitrate dehydrogenase: 106661438, Idh. Alternatively: Isocitrate + NADP+ <=> 2-Oxoglutarate + CO2 + NADPH + H+ (R00267, EC 1.1.1.42). Catalysed by isocitrate dehydrogenase: 106661438, Idh. Alternatively: Isocitrate + NAD+ <=> 2-Oxoglutarate + CO2 + NADH + H+ (R00709, EC 1.1.1.41). Catalysed by isocitrate dehydrogenase (NAD+): 106661069, Idh3a (106666534), 106667821, 106672018.
Step 4: 2-Oxoglutarate + Enzyme N6-(lipoyl)lysine => [Dihydrolipoyllysine-residue succinyltransferase] S-succinyldihydrolipoyllysine. 2-Oxoglutarate + Thiamin diphosphate <=> 3-Carboxy-1-hydroxypropyl-ThPP + CO2 (R00621, EC 1.2.4.2). Catalysed by 2-oxoglutarate dehydrogenase E1 component: 106669745, Nc73EF (106673100). Then: 3-Carboxy-1-hydroxypropyl-ThPP + Enzyme N6-(lipoyl)lysine <=> [Dihydrolipoyllysine-residue succinyltransferase] S-succinyldihydrolipoyllysine + Thiamin diphosphate (R03316, EC 1.2.4.2). Catalysed by 2-oxoglutarate dehydrogenase E1 component: 106669745, Nc73EF. Alternatively: 2-Oxoglutarate + Enzyme N6-(lipoyl)lysine <=> [Dihydrolipoyllysine-residue succinyltransferase] S-succinyldihydrolipoyllysine + CO2 (R01700, EC 1.2.4.2). Catalysed by 2-oxoglutarate dehydrogenase E1 component: 106669745, Nc73EF.
Step 5: [Dihydrolipoyllysine-residue succinyltransferase] S-succinyldihydrolipoyllysine => Succinyl-CoA + Enzyme N6-(dihydrolipoyl)lysine. Succinyl-CoA + Enzyme N6-(dihydrolipoyl)lysine <=> CoA + [Dihydrolipoyllysine-residue succinyltransferase] S-succinyldihydrolipoyllysine (R02570, EC 2.3.1.61). Catalysed by 2-oxoglutarate dehydrogenase E2 component (dihydrolipoamide succinyltransferase): 106661052, 106666876.
Step 6: Enzyme N6-(dihydrolipoyl)lysine => Enzyme N6-(lipoyl)lysine. Enzyme N6-(dihydrolipoyl)lysine + NAD+ <=> Enzyme N6-(lipoyl)lysine + NADH + H+ (R07618, EC 1.8.1.4). Catalysed by dihydrolipoyl dehydrogenase: 106671912.
Step 7: Succinyl-CoA <=> Succinate. GTP + Succinate + CoA <=> GDP + Orthophosphate + Succinyl-CoA (R00432, EC 6.2.1.4). Catalysed by succinyl-CoA synthetase alpha subunit: Scsalpha1 (106669868); succinyl-CoA synthetase beta subunit: ScsbetaG (106669285), 106672226, 106672284. Alternatively: ITP + Succinate + CoA <=> IDP + Orthophosphate + Succinyl-CoA (R00727, EC 6.2.1.4). Catalysed by succinyl-CoA synthetase alpha subunit: Scsalpha1; succinyl-CoA synthetase beta subunit: ScsbetaG, 106672226, 106672284.
Step 8: Succinate <=> Fumarate. Quinone + Succinate <=> Hydroquinone + Fumarate (R02164, EC 1.3.5.1). Catalysed by succinate dehydrogenase (ubiquinone) flavoprotein subunit: 106666660, 106668813; succinate dehydrogenase (ubiquinone) iron-sulfur subunit: 106660947, SdhB (106662636); succinate dehydrogenase (ubiquinone) cytochrome b560 subunit: 106662879; succinate dehydrogenase (ubiquinone) membrane anchor subunit: SdhD (106674097).
Step 9: Fumarate <=> (S)-Malate. (S)-Malate <=> Fumarate + H2O (R01082, EC 4.2.1.2). Catalysed by fumarate hydratase, class II: 106662729.
Step 10: (S)-Malate <=> Oxaloacetate. (S)-Malate + NAD+ <=> Oxaloacetate + NADH + H+ (R00342, EC 1.1.1.37). Catalysed by malate dehydrogenase: Mdh1 (106667067); malate dehydrogenase: 106660971, 106665520, 106665579, 106666242, 106670459.

Glycine cleavage system (module M00621, complete in this genome)
Step 1: Glycine + Lipoylprotein <=> [Protein]-S8-aminomethyldihydrolipoyllysine + CO2 (R03425, EC 1.4.4.2). Catalysed by glycine cleavage system P protein (glycine dehydrogenase): 106673607.
Step 2: [Protein]-S8-aminomethyldihydrolipoyllysine + Tetrahydrofolate <=> Dihydrolipoylprotein + 5,10-Methylenetetrahydrofolate + Ammonia (R04125, EC 2.1.2.10). Catalysed by glycine cleavage system T protein (aminomethyltransferase): 106660812.
Step 3: Dihydrolipoylprotein => Lipoylprotein. Dihydrolipoylprotein + NAD+ <=> Lipoylprotein + NADH + H+ (R03815, EC 1.8.1.4). Catalysed by dihydrolipoyl dehydrogenase: 106671912.
Step 4: From the substrate of step 2: Glycine + Tetrahydrofolate => Ammonia + 5,10-Methylenetetrahydrofolate. Glycine + Tetrahydrofolate + NAD+ <=> 5,10-Methylenetetrahydrofolate + Ammonia + CO2 + NADH + H+ (R01221, EC 1.4.1.27). Catalysed by glycine cleavage system P protein (glycine dehydrogenase): 106673607; dihydrolipoyl dehydrogenase: 106671912; glycine cleavage system T protein (aminomethyltransferase): 106660812; glycine cleavage system H protein: ppl (106673811).

Serine biosynthesis, glycerate-3P => serine (module M00020, complete in this genome)
Step 1: 3-Phospho-D-glycerate => 3-Phosphonooxypyruvate. 3-Phospho-D-glycerate + NAD+ <=> 3-Phosphonooxypyruvate + NADH + H+ (R01513, EC 1.1.1.95). Catalysed by D-3-phosphoglycerate dehydrogenase / 2-oxoglutarate reductase: 106670783.
Step 2: 3-Phosphonooxypyruvate => O-Phospho-L-serine. O-Phospho-L-serine + 2-Oxoglutarate <=> 3-Phosphonooxypyruvate + L-Glutamate (R04173, EC 2.6.1.52). Catalysed by phosphoserine aminotransferase: 106664323.
Step 3: O-Phospho-L-serine => L-Serine. O-Phospho-L-serine + H2O <=> L-Serine + Orthophosphate (R00582, EC 3.1.3.3). Catalysed by phosphoserine phosphatase: aay (106669363).

Reductive pentose phosphate cycle (Calvin cycle) (module M00165, partly present)
Step 1: CO2 + D-Ribulose 1,5-bisphosphate => 3-Phospho-D-glycerate. Reaction R00024. No gene is listed for this step.
Step 2: 3-Phospho-D-glycerate <=> 3-Phospho-D-glyceroyl phosphate. Reaction R01512 (Pgk), as in step 7 of module M00001.
Step 3: 3-Phospho-D-glyceroyl phosphate <=> D-Glyceraldehyde 3-phosphate. Reaction R01061 (106662283), as in step 6 of module M00001.
Step 4: D-Glyceraldehyde 3-phosphate <=> Glycerone phosphate. Reaction R01015 (106667403, 106670385), as in step 5 of module M00001.
Step 5: D-Glyceraldehyde 3-phosphate + Glycerone phosphate <=> D-Fructose 1,6-bisphosphate. Reaction R01068 (106673814, Ald1), as in step 4 of module M00001.
Step 6: D-Fructose 1,6-bisphosphate => D-Fructose 6-phosphate. D-Fructose 1,6-bisphosphate + H2O <=> D-Fructose 6-phosphate + Orthophosphate (R00762, EC 3.1.3.11). Catalysed by fructose-1,6-bisphosphatase I: 106667717, 106667719, 106667720, 106667721, fbp (106667722).
Step 7: D-Fructose 6-phosphate + D-Glyceraldehyde 3-phosphate <=> D-Erythrose 4-phosphate + D-Xylulose 5-phosphate. Reaction R01067 (106664740), as in step 8 of module M00004.
Step 8: D-Erythrose 4-phosphate + Glycerone phosphate => Sedoheptulose 1,7-bisphosphate. Sedoheptulose 1,7-bisphosphate <=> Glycerone phosphate + D-Erythrose 4-phosphate (R01829, EC 4.1.2.13). Catalysed by fructose-bisphosphate aldolase, class I: 106673814, Ald1.
Step 9: From the product of step 7: D-Erythrose 4-phosphate + D-Fructose 6-phosphate <=> Sedoheptulose 7-phosphate + D-Glyceraldehyde 3-phosphate. Reaction R08575 (Taldo), as in step 7 of module M00004.
Step 10: From the product of step 8: Sedoheptulose 1,7-bisphosphate => Sedoheptulose 7-phosphate. Reaction R01845. No gene is listed for this step.
Step 11: Sedoheptulose 7-phosphate + D-Glyceraldehyde 3-phosphate <=> D-Ribose 5-phosphate + D-Xylulose 5-phosphate. Reaction R01641 (106664740), as in step 6 of module M00004.
Step 12: D-Ribose 5-phosphate <=> D-Ribulose 5-phosphate. Reaction R01056 (Rpi), as in step 5 of module M00004.
Step 13: From the product of step 11: D-Xylulose 5-phosphate <=> D-Ribulose 5-phosphate. Reaction R01529 (Rpe), as in step 4 of module M00004.
Step 14: D-Ribulose 5-phosphate => D-Ribulose 1,5-bisphosphate. Reaction R01523. No gene is listed for this step.

Photorespiration (module M00532, partly present)
Step 1: D-Ribulose 1,5-bisphosphate => 2-Phosphoglycolate + 3-Phospho-D-glycerate. Reaction R03140. No gene is listed for this step.
Step 2: 2-Phosphoglycolate => Glycolate. 2-Phosphoglycolate + H2O <=> Glycolate + Orthophosphate (R01334, EC 3.1.3.18). Catalysed by phosphoglycolate phosphatase: 106670530, 106670532.
Step 3: Glycolate + Oxygen <=> Glyoxylate + Hydrogen peroxide (R00475, EC 1.1.3.15). Catalysed by (S)-2-hydroxy-acid oxidase: Hao (106669369).
Step 4: Hydrogen peroxide => Oxygen. 2 Hydrogen peroxide <=> Oxygen + 2 H2O (R00009, EC 1.11.1.6). Catalysed by catalase: 106663060, 106665783, 106668215, 106669210.
Step 5: From the product of step 3: Glyoxylate + L-Glutamate => 2-Oxoglutarate + Glycine. Glycine + 2-Oxoglutarate <=> Glyoxylate + L-Glutamate (R00372, EC 2.6.1.44). Catalysed by alanine-glyoxylate transaminase / (R)-3-amino-2-methylpropionate-pyruvate transaminase: 106663150.
* Alternative to step 5: Glyoxylate => Glycine. L-Alanine + Glyoxylate <=> Pyruvate + Glycine (R00369, EC 2.6.1.44). Catalysed by alanine-glyoxylate transaminase / (R)-3-amino-2-methylpropionate-pyruvate transaminase: 106663150.
Step 6: Glycine => L-Serine. 5,10-Methylenetetrahydrofolate + Glycine + H2O <=> Tetrahydrofolate + L-Serine (R00945, EC 2.1.2.1). Catalysed by glycine hydroxymethyltransferase: Shmt (106661863).
Step 7: L-Serine + Glyoxylate => Hydroxypyruvate + Glycine. Reaction R00588. No gene is listed for this step.
Step 8: Hydroxypyruvate => D-Glycerate. Reaction R01388 or R01392. No gene is listed for this step.
Step 9: D-Glycerate => 3-Phospho-D-glycerate. Reaction R01514. No gene is listed for this step.
Step 10: From the product of step 7: Glycine => Ammonia. Reaction R01221 (106673607, 106671912, 106660812, ppl), as in step 4 of module M00621.

Malonate semialdehyde pathway, propanoyl-CoA => acetyl-CoA (module M00013, partly present)
Step 1: Propanoyl-CoA => Propenoyl-CoA. Electron-transferring flavoprotein + Propanoyl-CoA <=> Reduced electron-transferring flavoprotein + Propenoyl-CoA (R04432, EC 1.3.8.1). Catalysed by butyryl-CoA dehydrogenase: Arc42 (106665378). Alternatively: Propanoyl-CoA + Oxygen <=> Propenoyl-CoA + Hydrogen peroxide (R12356, EC 1.3.3.6). Catalysed by acyl-CoA oxidase: ACOX1 (106662321), 106662401, 106664194, 106674244.
Step 2: Propenoyl-CoA => 3-Hydroxypropionyl-CoA. 3-Hydroxypropionyl-CoA <=> Propenoyl-CoA + H2O (R03045, EC 4.2.1.17, 4.2.1.-). Catalysed by enoyl-CoA hydratase: Echs1 (106663057); multifunctional beta-oxidation protein: 106667264.
Step 3: 3-Hydroxypropionyl-CoA => 3-Hydroxypropanoate. 3-Hydroxypropanoate + CoA <=> 3-Hydroxypropionyl-CoA + H2O (R03158, EC 3.1.2.4). Catalysed by 3-hydroxyisobutyryl-CoA hydrolase: Hibch (106669424).
Step 4: 3-Hydroxypropanoate => 3-Oxopropanoate. Reaction R01608. No gene is listed for this step.
Step 5: 3-Oxopropanoate => Acetyl-CoA. 3-Oxopropanoate + CoA + NAD+ <=> Acetyl-CoA + CO2 + NADH + H+ (R00705, EC 1.2.1.18, 1.2.1.27). Catalysed by malonate-semialdehyde dehydrogenase (acetylating) / methylmalonate-semialdehyde dehydrogenase: 106667591. Alternatively: 3-Oxopropanoate + CoA + NADP+ <=> Acetyl-CoA + CO2 + NADPH + H+ (R00706, EC 1.2.1.18). Catalysed by malonate-semialdehyde dehydrogenase (acetylating) / methylmalonate-semialdehyde dehydrogenase: 106667591.

Further reactions
* Crotonoyl-CoA <=> (S)-3-Hydroxybutanoyl-CoA. (S)-3-Hydroxybutanoyl-CoA <=> Crotonoyl-CoA + H2O (R03026, EC 4.2.1.17). Catalysed by enoyl-CoA hydratase: Echs1.
* Acetoacetyl-CoA <=> Acetyl-CoA. 2 Acetyl-CoA <=> CoA + Acetoacetyl-CoA (R00238, EC 2.3.1.9). Catalysed by acetyl-CoA C-acetyltransferase: Acat1 (106662170), Acat2 (106667774).
* Pyruvate => Oxaloacetate. ATP + Pyruvate + HCO3- <=> ADP + Orthophosphate + Oxaloacetate (R00344, EC 6.4.1.1). Catalysed by pyruvate carboxylase: PCB (106661079), 106667579.
* D-Glycerate => 2-Phospho-D-glycerate. D-Glycerate + ATP <=> 2-Phospho-D-glycerate + ADP (R08572, EC 2.7.1.165). Catalysed by glycerate 2-kinase: 106670282.
* Oxaloacetate <=> L-Aspartate. L-Aspartate + 2-Oxoglutarate <=> Oxaloacetate + L-Glutamate (R00355, EC 2.6.1.1). Catalysed by aspartate aminotransferase, cytoplasmic: Got1 (106662126); aspartate aminotransferase, mitochondrial: Got2 (106665674).
* Pyruvate <=> L-Alanine. L-Alanine + 2-Oxoglutarate <=> Pyruvate + L-Glutamate (R00258, EC 2.6.1.2). Catalysed by alanine transaminase: 106665989.
* Acetate => Acetyl-CoA. ATP + Acetate + CoA <=> AMP + Diphosphate + Acetyl-CoA (R00235, EC 6.2.1.1). Catalysed by acetyl-CoA synthetase: AcCoAS (106673911).
* (S)-Malate <=> Pyruvate + CO2. (S)-Malate + NADP+ <=> Pyruvate + CO2 + NADPH + H+ (R00216, EC 1.1.1.40). Catalysed by malate dehydrogenase (oxaloacetate-decarboxylating)(NADP+): Men-b (106672671), Men (106672930).
* D-Ribose 5-phosphate <=> 5-Phospho-alpha-D-ribose 1-diphosphate. ATP + D-Ribose 5-phosphate <=> AMP + 5-Phospho-alpha-D-ribose 1-diphosphate (R01049, EC 2.7.6.1). Catalysed by ribose-phosphate pyrophosphokinase: 106664970, Prps (106673928).
* 2-Oxoglutarate <=> L-Glutamate. L-Glutamate + NADP+ + H2O <=> 2-Oxoglutarate + Ammonia + NADPH + H+ (R00248, EC 1.4.1.3). Catalysed by glutamate dehydrogenase (NAD(P)+): 106663751, Gdh (106665049).
* Pyruvate => Acetyl-CoA. Pyruvate + CoA + NAD+ <=> Acetyl-CoA + CO2 + NADH + H+ (R00209, EC 1.2.1.104). Catalysed by pyruvate dehydrogenase E1 component subunit alpha: 106674267; pyruvate dehydrogenase E1 component subunit beta: Pdhb (106668109); dihydrolipoyl dehydrogenase: 106671912; pyruvate dehydrogenase E2 component (dihydrolipoyllysine-residue acetyltransferase): muc (106670387).
* Butanoyl-CoA => Crotonoyl-CoA. Butanoyl-CoA + FAD <=> FADH2 + Crotonoyl-CoA (R01175, EC 1.3.3.6, 1.3.8.1). Catalysed by acyl-CoA oxidase: ACOX1, 106662401, 106664194, 106674244; butyryl-CoA dehydrogenase: Arc42.
* 2-Oxoglutarate => Succinyl-CoA. 2-Oxoglutarate + CoA + NAD+ <=> Succinyl-CoA + CO2 + NADH + H+ (R08549, EC 1.2.1.105). Catalysed by 2-oxoglutarate dehydrogenase E1 component: 106669745, Nc73EF; dihydrolipoyl dehydrogenase: 106671912; 2-oxoglutarate dehydrogenase E2 component (dihydrolipoamide succinyltransferase): 106661052, 106666876.
* alpha-D-Glucose 6-phosphate <=> beta-D-Fructose 6-phosphate (R02740, EC 5.3.1.9). Catalysed by glucose-6-phosphate isomerase: Pgi.
* L-Serine => Ammonia + Pyruvate. L-Serine <=> Pyruvate + Ammonia (R00220, EC 4.3.1.19). Catalysed by threonine dehydratase: 106670494.
* Formaldehyde => Formate. S-Formylglutathione + H2O <=> Formate + Glutathione (R00527, EC 3.1.2.12). Catalysed by S-formylglutathione hydrolase: 106669748.
* Formaldehyde => Formate. S-(Hydroxymethyl)glutathione + NAD+ <=> S-Formylglutathione + NADH + H+ (R06983, EC 1.1.1.284). Catalysed by S-(hydroxymethyl)glutathione dehydrogenase / alcohol dehydrogenase: Fdh (106665551).
* D-Glucono-1,5-lactone => D-Gluconic acid. D-Glucono-1,5-lactone + H2O <=> D-Gluconic acid (R01519, EC 3.1.1.17). Catalysed by gluconolactonase: 106672849.

Modules complete in this genome
* Serine biosynthesis, glycerate-3P => serine (M00020)
* Citrate cycle, first carbon oxidation, oxaloacetate => 2-oxoglutarate (M00010)
* Citrate cycle, second carbon oxidation, 2-oxoglutarate => oxaloacetate (M00011)
* Glycolysis, core module involving three-carbon compounds (M00002)
* Pentose phosphate pathway (Pentose phosphate cycle) (M00004)
* PRPP biosynthesis, ribose-5P => PRPP (M00005)
* Pentose phosphate pathway, oxidative phase, glucose-6P => ribulose-5P (M00006)
* Glycolysis (Embden-Meyerhof pathway), glucose => pyruvate (M00001)
* Pentose phosphate pathway, non-oxidative phase, fructose-6P => ribose-5P (M00007)
* Citrate cycle (TCA cycle, Krebs cycle) (M00009)
* Glycine cleavage system (M00621)
* Pyruvate oxidation, pyruvate => acetyl-CoA (M00307)
